One subsystem of KBase model GCF_000016525.1, a genome-scale metabolic model of Methanobrevibacter smithii ATCC 35061: 12 reactions and 26 genes.
The model file names no subsystems; reactions are grouped by the subsystem or pathway that their identifiers have in BiGG, VMH, KEGG or MetaCyc, so a group may be only a fragment of its pathway.

1. D-Fructose-1,6-bisphosphate 1-phosphohydrolase, EC 3.1.3.11
   H2O + D-fructose-1,6-bisphosphate <=> Phosphate + D-fructose-6-phosphate  (cytosol)
   Genes: fbp [MSM_RS03075]

2. D-arabino-hex-3-ulose-6-phosphate isomerase, EC 5.3.1.27
   D-arabino-6-Phospho-hex-3-ulose <=> D-fructose-6-phosphate  (cytosol)
   Genes: hxlB [MSM_RS07000]

3. (2R)-O-phospho-3-sulfolactate sulfo-lyase, EC 4.4.1.19
   Phosphoenolpyruvate + Sulfite => (2R)-Phosphosulfolactate  (cytosol)
   Genes: comA [MSM_RS00410]

4. D-fructose-1,6-bisphosphate D-glyceraldehyde-3-phosphate-lyase (glycerone-phosphate-forming), EC 4.1.2.13
   D-fructose-1,6-bisphosphate => Glycerone-phosphate + Glyceraldehyde3-phosphate  (cytosol)

5. 5,10-Methylenetetrahydromethanopterin:coenzyme-F420 oxidoreductase, EC 1.5.98.2, 1.5.99.11
   Reduced coenzyme F420 + 5,10-Methylenetetrahydromethanopterin <=> Coenzyme F420 + 5-Methyl-H4MPT  (cytosol)
   Genes: mer [MSM_RS02710]

6. Hydrogen:Coenzyme F420 oxidoreductase, EC 1.12.98.1
   Coenzyme F420 + H2 <=> Reduced coenzyme F420  (cytosol)
   Genes: frhB [MSM_RS05660] or frhG [MSM_RS05665] or frhA [MSM_RS05675]

7. 5,10-Methylenetetrahydromethanopterin:coenzyme-F420 oxidoreductase, EC 1.12.98.2, 1.5.98.1, 1.5.99.9
   H+ + Coenzyme F420 + 5,10-Methylenetetrahydromethanopterin <=> Reduced coenzyme F420 + 5,10-Methenyltetrahydromethanopterin  (cytosol)
   Genes: MSM_RS06090

8. 5,10-Methenyltetrahydromethanopterin 10-hydrolase (decyclizing), EC 3.5.4.27
   H2O + 5,10-Methenyltetrahydromethanopterin <=> H+ + 5-Formyl-H4MPT  (cytosol)
   Genes: mch [MSM_RS08615]

9. Formylmethanofuran:5,6,7,8-tetrahydromethanopterin 5-formyltransferase, EC 2.3.1.101
   Methanofuran + 5-Formyl-H4MPT => H+ + Formylmethanofuran + H4MPT  (cytosol)
   Genes: fhcD [MSM_RS05485] and MSM_RS01510

10. 5-Methyl-5,6,7,8-tetrahydromethanopterin:2-mercaptoethanesulfonate 2-methyltransferas, EC 2.1.1.86
   CoM + 5-Methyl-H4MPT <=> H4MPT + Methyl CoM  (cytosol)
   Genes: mtrG [MSM_RS05075] or MSM_RS05080 or mtrE [MSM_RS05105] or mtrA [MSM_RS05085] or MSM_RS05090 or (mtrH [MSM_RS05070] and mtrH [MSM_RS03135]) or mtrD [MSM_RS05100] or mtrC [MSM_RS05095]

11. 2-(Methylthio)ethanesulfonate:N-(7-thioheptanoyl)-3-O-phosphothreonine S-(2-sulfoethyl)thiotransferase, EC 2.8.4.1
   Methyl CoM + HTP <=> H+ + Methane + CoM-S-S-CoB  (cytosol)
   Genes: (mcrG [MSM_RS04525] and mcrG [MSM_RS05115]) or (mcrA [MSM_RS05110] and mcrA [MSM_RS04520]) or (mcrB [MSM_RS04535] and mcrB [MSM_RS05130])

12. Coenzyme B:coenzyme M:methanophenazine oxidoreductase, EC 1.8.98.1
   H+ + CoM-S-S-CoB + Dihydromethanophenazine => CoM + HTP + Methanophenazine  (cytosol)
   Genes: (hdrB [MSM_RS03970] and hdrB [MSM_RS00395]) or (hdrC [MSM_RS03975] and hdrC [MSM_RS00400]) or (MSM_RS06740 and hdrA [MSM_RS00390])

Subsystem: Methane metabolism